Supplementary File S3 iTery101_v2 Genome Scale Reconstruction (boylelab/Joseph-Gardner-Dissertation): 2-Oxocarboxylic acid metabolism or Amino acid metabolism or Biosynthesis of amino acids or Biosynthesis of secondary metabolites or C5-Branched dibasic acid metabolism or Carbohydrate metabolism or Leucine and isoleucine metabolism or Valine
Organism: an organism or community that the file does not name
5 reactions and 3 genes.

1. 2-Isopropylmalate hydro-lyase (LEU_IPPMAL), EC 4.2.1.33
   2-Isopropylmalate <-> H2O + 2-Isopropylmaleate  (cytosol)
   Genes: (Tery_1041) and (Tery_2728)

2. 3-Isopropylmalate hydro-lyase (LEU_IPPMAL2), EC 4.2.1.33
   3-Isopropylmalate <-> H2O + 2-Isopropylmaleate  (cytosol)
   Genes: (Tery_1041) and (Tery_2728)

3. 3-Isopropylmalate:NAD+ oxidoreductase (AA_4MOP1), EC 1.1.1.85
   NAD+ + 3-Isopropylmalate -> NADH + H+ + 2-isopropyl-3-oxosuccinate  (cytosol)
   Genes: Tery_4403

4. citraconate synthase (CARB_CICOS), EC 4.2.1.35
   citramalate <-> citraconate + H2O  (cytosol)
   Genes: (Tery_1041) and (Tery_2728)

5. citramalate synthase (CARB_EMMAS), EC 4.2.1.35
   citraconate + H2O <-> 2R_3S-3-methylmalate  (cytosol)
   Genes: (Tery_2728) and (Tery_1041)

Genes: Tery_1041, Tery_2728, Tery_4403